batch_ecHMR2 (SysBioChalmers/EnzymeConstrained_humanModels): Sulfur metabolism
Organism: Homo sapiens
8 reactions and 8 genes.

- 3-sulfinylpyruvic acid + H2O → pyruvate + sulfite in the cytosol. HMR_3851, no gene assigned.
- 3-sulfinylpyruvic acid + H2O → pyruvate + sulfite in the mitochondria. HMR_3866, no gene assigned.
- dimethylglycine + SAH → SAM + sarcosine in the cytosol. S-Adenosyl-L-Methionine:Sarcosine N-Methyltransferase, encoded by SARDH or DMGDH.
- H+ + SAM → activated methyl group + SAH in the cytosol. HMR_4842, encoded by ALDH3B1 or ALDH3A1 or ALDH3B2 or ALDH1A3.
- H2O + PAP → AMP + Pi in the cytosol. HMR_4084, encoded by BPNT2 or BPNT1.
- H2O + PAPS → adenylyl sulfate + Pi in the cytosol. HMR_4187, encoded by BPNT2 or BPNT1.
- PAPS → activated sulphur + PAP in the cytosol. HMR_4188, no gene assigned.
- activated sulphur + PAP → PAPS in the cytosol. (reversible), no gene assigned.

Genes: BPNT2, BPNT1, SARDH, DMGDH, ALDH3B1, ALDH3A1, ALDH3B2, ALDH1A3